Organism: Caenorhabditis elegans

Reactions catalysed
PG(16:0/16:0) + CDP-DG(18:1(9Z)/20:4(8Z,11Z,14Z,17Z)) => CL(16:0/16:0/18:1(9Z)/20:4(8Z,11Z,14Z,17Z)) + Cytidine monophosphate
PG(16:0/16:0) + CDP-DG(18:1(9Z)/20:5(5Z,8Z,11Z,14Z,17Z)) => CL(16:0/16:0/18:1(9Z)/20:5(5Z,8Z,11Z,14Z,17Z)) + Cytidine monophosphate
PG(16:0/16:0) + CDP-DG(18:1(11Z)/18:1(11Z)) => CL(16:0/16:0/18:1(11Z)/18:1(11Z)) + Cytidine monophosphate
PG(16:0/16:0) + CDP-DG(18:1(11Z)/18:2(9Z,12Z)) => CL(16:0/16:0/18:1(11Z)/18:2(9Z,12Z)) + Cytidine monophosphate
PG(16:0/16:0) + CDP-DG(18:1(11Z)/18:3(6Z,9Z,12Z)) => CL(16:0/16:0/18:1(11Z)/18:3(6Z,9Z,12Z)) + Cytidine monophosphate
PG(16:0/16:0) + CDP-DG(18:1(11Z)/18:3(9Z,12Z,15Z)) => CL(16:0/16:0/18:1(11Z)/18:3(9Z,12Z,15Z)) + Cytidine monophosphate
PG(16:0/16:0) + CDP-DG(18:1(11Z)/20:0) => CL(16:0/16:0/18:1(11Z)/20:0) + Cytidine monophosphate
PG(16:0/16:0) + CDP-DG(18:1(11Z)/20:3(5Z,8Z,11Z)) => CL(16:0/16:0/18:1(11Z)/20:3(5Z,8Z,11Z)) + Cytidine monophosphate
PG(16:0/16:0) + CDP-DG(18:1(11Z)/20:3(8Z,11Z,14Z)) => CL(16:0/16:0/18:1(11Z)/20:3(8Z,11Z,14Z)) + Cytidine monophosphate
PG(16:0/16:0) + CDP-DG(18:1(11Z)/20:4(5Z,8Z,11Z,14Z)) => CL(16:0/16:0/18:1(11Z)/20:4(5Z,8Z,11Z,14Z)) + Cytidine monophosphate
PG(16:0/16:0) + CDP-DG(18:1(11Z)/20:4(8Z,11Z,14Z,17Z)) => CL(16:0/16:0/18:1(11Z)/20:4(8Z,11Z,14Z,17Z)) + Cytidine monophosphate
PG(16:0/16:0) + CDP-DG(18:1(11Z)/20:5(5Z,8Z,11Z,14Z,17Z)) => CL(16:0/16:0/18:1(11Z)/20:5(5Z,8Z,11Z,14Z,17Z)) + Cytidine monophosphate
PG(16:0/16:0) + CDP-DG(18:2(9Z,12Z)/18:2(9Z,12Z)) => CL(16:0/16:0/18:2(9Z,12Z)/18:2(9Z,12Z)) + Cytidine monophosphate
PG(16:0/16:0) + CDP-DG(18:2(9Z,12Z)/18:3(6Z,9Z,12Z)) => CL(16:0/16:0/18:2(9Z,12Z)/18:3(6Z,9Z,12Z)) + Cytidine monophosphate
PG(16:0/16:0) + CDP-DG(18:2(9Z,12Z)/18:3(9Z,12Z,15Z)) => CL(16:0/16:0/18:2(9Z,12Z)/18:3(9Z,12Z,15Z)) + Cytidine monophosphate
PG(16:0/16:0) + CDP-DG(18:2(9Z,12Z)/20:0) => CL(16:0/16:0/18:2(9Z,12Z)/20:0) + Cytidine monophosphate
PG(16:0/16:0) + CDP-DG(18:2(9Z,12Z)/20:3(5Z,8Z,11Z)) => CL(16:0/16:0/18:2(9Z,12Z)/20:3(5Z,8Z,11Z)) + Cytidine monophosphate
PG(16:0/16:0) + CDP-DG(18:2(9Z,12Z)/20:3(8Z,11Z,14Z)) => CL(16:0/16:0/18:2(9Z,12Z)/20:3(8Z,11Z,14Z)) + Cytidine monophosphate
PG(16:0/16:0) + CDP-DG(18:2(9Z,12Z)/20:4(5Z,8Z,11Z,14Z)) => CL(16:0/16:0/18:2(9Z,12Z)/20:4(5Z,8Z,11Z,14Z)) + Cytidine monophosphate
PG(16:0/16:0) + CDP-DG(18:2(9Z,12Z)/20:4(8Z,11Z,14Z,17Z)) => CL(16:0/16:0/18:2(9Z,12Z)/20:4(8Z,11Z,14Z,17Z)) + Cytidine monophosphate
PG(16:0/16:0) + CDP-DG(18:2(9Z,12Z)/20:5(5Z,8Z,11Z,14Z,17Z)) => CL(16:0/16:0/18:2(9Z,12Z)/20:5(5Z,8Z,11Z,14Z,17Z)) + Cytidine monophosphate
PG(16:0/16:0) + CDP-DG(18:3(6Z,9Z,12Z)/18:3(6Z,9Z,12Z)) => CL(16:0/16:0/18:3(6Z,9Z,12Z)/18:3(6Z,9Z,12Z)) + Cytidine monophosphate
PG(16:0/16:0) + CDP-DG(18:3(6Z,9Z,12Z)/18:3(9Z,12Z,15Z)) => CL(16:0/16:0/18:3(6Z,9Z,12Z)/18:3(9Z,12Z,15Z)) + Cytidine monophosphate
PG(16:0/16:0) + CDP-DG(18:3(6Z,9Z,12Z)/20:0) => CL(16:0/16:0/18:3(6Z,9Z,12Z)/20:0) + Cytidine monophosphate
PG(16:0/16:0) + CDP-DG(18:3(6Z,9Z,12Z)/20:3(5Z,8Z,11Z)) => CL(16:0/16:0/18:3(6Z,9Z,12Z)/20:3(5Z,8Z,11Z)) + Cytidine monophosphate
PG(16:0/16:0) + CDP-DG(18:3(6Z,9Z,12Z)/20:3(8Z,11Z,14Z)) => CL(16:0/16:0/18:3(6Z,9Z,12Z)/20:3(8Z,11Z,14Z)) + Cytidine monophosphate
PG(16:0/16:0) + CDP-DG(18:3(6Z,9Z,12Z)/20:4(5Z,8Z,11Z,14Z)) => CL(16:0/16:0/18:3(6Z,9Z,12Z)/20:4(5Z,8Z,11Z,14Z)) + Cytidine monophosphate
PG(16:0/16:0) + CDP-DG(18:3(6Z,9Z,12Z)/20:4(8Z,11Z,14Z,17Z)) => CL(16:0/16:0/18:3(6Z,9Z,12Z)/20:4(8Z,11Z,14Z,17Z)) + Cytidine monophosphate
PG(16:0/16:0) + CDP-DG(18:3(6Z,9Z,12Z)/20:5(5Z,8Z,11Z,14Z,17Z)) => CL(16:0/16:0/18:3(6Z,9Z,12Z)/20:5(5Z,8Z,11Z,14Z,17Z)) + Cytidine monophosphate
PG(16:0/16:0) + CDP-DG(18:3(9Z,12Z,15Z)/18:3(9Z,12Z,15Z)) => CL(16:0/16:0/18:3(9Z,12Z,15Z)/18:3(9Z,12Z,15Z)) + Cytidine monophosphate
PG(16:0/16:0) + CDP-DG(18:3(9Z,12Z,15Z)/20:0) => CL(16:0/16:0/18:3(9Z,12Z,15Z)/20:0) + Cytidine monophosphate
PG(16:0/16:0) + CDP-DG(18:3(9Z,12Z,15Z)/20:3(5Z,8Z,11Z)) => CL(16:0/16:0/18:3(9Z,12Z,15Z)/20:3(5Z,8Z,11Z)) + Cytidine monophosphate
PG(16:0/16:0) + CDP-DG(18:3(9Z,12Z,15Z)/20:3(8Z,11Z,14Z)) => CL(16:0/16:0/18:3(9Z,12Z,15Z)/20:3(8Z,11Z,14Z)) + Cytidine monophosphate
PG(16:0/16:0) + CDP-DG(18:3(9Z,12Z,15Z)/20:4(5Z,8Z,11Z,14Z)) => CL(16:0/16:0/18:3(9Z,12Z,15Z)/20:4(5Z,8Z,11Z,14Z)) + Cytidine monophosphate
PG(16:0/16:0) + CDP-DG(18:3(9Z,12Z,15Z)/20:4(8Z,11Z,14Z,17Z)) => CL(16:0/16:0/18:3(9Z,12Z,15Z)/20:4(8Z,11Z,14Z,17Z)) + Cytidine monophosphate
PG(16:0/16:0) + CDP-DG(18:3(9Z,12Z,15Z)/20:5(5Z,8Z,11Z,14Z,17Z)) => CL(16:0/16:0/18:3(9Z,12Z,15Z)/20:5(5Z,8Z,11Z,14Z,17Z)) + Cytidine monophosphate
PG(16:0/16:0) + CDP-DG(20:0/20:0) => CL(16:0/16:0/20:0/20:0) + Cytidine monophosphate
PG(16:0/16:0) + CDP-DG(20:0/20:3(5Z,8Z,11Z)) => CL(16:0/16:0/20:0/20:3(5Z,8Z,11Z)) + Cytidine monophosphate
PG(16:0/16:0) + CDP-DG(20:0/20:3(8Z,11Z,14Z)) => CL(16:0/16:0/20:0/20:3(8Z,11Z,14Z)) + Cytidine monophosphate
PG(16:0/16:0) + CDP-DG(20:0/20:4(5Z,8Z,11Z,14Z)) => CL(16:0/16:0/20:0/20:4(5Z,8Z,11Z,14Z)) + Cytidine monophosphate
PG(16:0/16:0) + CDP-DG(20:0/20:4(8Z,11Z,14Z,17Z)) => CL(16:0/16:0/20:0/20:4(8Z,11Z,14Z,17Z)) + Cytidine monophosphate
PG(16:0/16:0) + CDP-DG(20:0/20:5(5Z,8Z,11Z,14Z,17Z)) => CL(16:0/16:0/20:0/20:5(5Z,8Z,11Z,14Z,17Z)) + Cytidine monophosphate
PG(16:0/16:0) + CDP-DG(20:3(5Z,8Z,11Z)/20:3(5Z,8Z,11Z)) => CL(16:0/16:0/20:3(5Z,8Z,11Z)/20:3(5Z,8Z,11Z)) + Cytidine monophosphate
PG(16:0/16:0) + CDP-DG(20:3(5Z,8Z,11Z)/20:3(8Z,11Z,14Z)) => CL(16:0/16:0/20:3(5Z,8Z,11Z)/20:3(8Z,11Z,14Z)) + Cytidine monophosphate
PG(16:0/16:0) + CDP-DG(20:3(5Z,8Z,11Z)/20:4(5Z,8Z,11Z,14Z)) => CL(16:0/16:0/20:3(5Z,8Z,11Z)/20:4(5Z,8Z,11Z,14Z)) + Cytidine monophosphate
PG(16:0/16:0) + CDP-DG(20:3(5Z,8Z,11Z)/20:4(8Z,11Z,14Z,17Z)) => CL(16:0/16:0/20:3(5Z,8Z,11Z)/20:4(8Z,11Z,14Z,17Z)) + Cytidine monophosphate
PG(16:0/16:0) + CDP-DG(20:3(5Z,8Z,11Z)/20:5(5Z,8Z,11Z,14Z,17Z)) => CL(16:0/16:0/20:3(5Z,8Z,11Z)/20:5(5Z,8Z,11Z,14Z,17Z)) + Cytidine monophosphate
PG(16:0/16:0) + CDP-DG(20:3(8Z,11Z,14Z)/20:3(8Z,11Z,14Z)) => CL(16:0/16:0/20:3(8Z,11Z,14Z)/20:3(8Z,11Z,14Z)) + Cytidine monophosphate
PG(16:0/16:0) + CDP-DG(20:3(8Z,11Z,14Z)/20:4(5Z,8Z,11Z,14Z)) => CL(16:0/16:0/20:3(8Z,11Z,14Z)/20:4(5Z,8Z,11Z,14Z)) + Cytidine monophosphate
PG(16:0/16:0) + CDP-DG(20:3(8Z,11Z,14Z)/20:4(8Z,11Z,14Z,17Z)) => CL(16:0/16:0/20:3(8Z,11Z,14Z)/20:4(8Z,11Z,14Z,17Z)) + Cytidine monophosphate
PG(16:0/16:0) + CDP-DG(20:3(8Z,11Z,14Z)/20:5(5Z,8Z,11Z,14Z,17Z)) => CL(16:0/16:0/20:3(8Z,11Z,14Z)/20:5(5Z,8Z,11Z,14Z,17Z)) + Cytidine monophosphate
PG(16:0/16:0) + CDP-DG(20:4(5Z,8Z,11Z,14Z)/20:4(5Z,8Z,11Z,14Z)) => CL(16:0/16:0/20:4(5Z,8Z,11Z,14Z)/20:4(5Z,8Z,11Z,14Z)) + Cytidine monophosphate
PG(16:0/16:0) + CDP-DG(20:4(5Z,8Z,11Z,14Z)/20:4(8Z,11Z,14Z,17Z)) => CL(16:0/16:0/20:4(5Z,8Z,11Z,14Z)/20:4(8Z,11Z,14Z,17Z)) + Cytidine monophosphate
PG(16:0/16:0) + CDP-DG(20:4(5Z,8Z,11Z,14Z)/20:5(5Z,8Z,11Z,14Z,17Z)) => CL(16:0/16:0/20:4(5Z,8Z,11Z,14Z)/20:5(5Z,8Z,11Z,14Z,17Z)) + Cytidine monophosphate
PG(16:0/16:0) + CDP-DG(20:4(8Z,11Z,14Z,17Z)/20:4(8Z,11Z,14Z,17Z)) => CL(16:0/16:0/20:4(8Z,11Z,14Z,17Z)/20:4(8Z,11Z,14Z,17Z)) + Cytidine monophosphate
PG(16:0/16:0) + CDP-DG(20:4(8Z,11Z,14Z,17Z)/20:5(5Z,8Z,11Z,14Z,17Z)) => CL(16:0/16:0/20:4(8Z,11Z,14Z,17Z)/20:5(5Z,8Z,11Z,14Z,17Z)) + Cytidine monophosphate
PG(16:0/16:0) + CDP-DG(20:5(5Z,8Z,11Z,14Z,17Z)/20:5(5Z,8Z,11Z,14Z,17Z)) => CL(16:0/16:0/20:5(5Z,8Z,11Z,14Z,17Z)/20:5(5Z,8Z,11Z,14Z,17Z)) + Cytidine monophosphate
PG(16:0/16:1(9Z)) + CDP-DG(16:1(9Z)/16:1(9Z)) => CL(16:0/16:1(9Z)/16:1(9Z)/16:1(9Z)) + Cytidine monophosphate
PG(16:0/16:1(9Z)) + CDP-DG(16:1(9Z)/18:0) => CL(16:0/16:1(9Z)/16:1(9Z)/18:0) + Cytidine monophosphate
PG(16:0/16:1(9Z)) + CDP-DG(16:1(9Z)/18:1(9Z)) => CL(16:0/16:1(9Z)/16:1(9Z)/18:1(9Z)) + Cytidine monophosphate
PG(16:0/16:1(9Z)) + CDP-DG(16:1(9Z)/18:1(11Z)) => CL(16:0/16:1(9Z)/16:1(9Z)/18:1(11Z)) + Cytidine monophosphate
PG(16:0/16:1(9Z)) + CDP-DG(16:1(9Z)/18:2(9Z,12Z)) => CL(16:0/16:1(9Z)/16:1(9Z)/18:2(9Z,12Z)) + Cytidine monophosphate
PG(16:0/16:1(9Z)) + CDP-DG(16:1(9Z)/18:3(6Z,9Z,12Z)) => CL(16:0/16:1(9Z)/16:1(9Z)/18:3(6Z,9Z,12Z)) + Cytidine monophosphate
PG(16:0/16:1(9Z)) + CDP-DG(16:1(9Z)/18:3(9Z,12Z,15Z)) => CL(16:0/16:1(9Z)/16:1(9Z)/18:3(9Z,12Z,15Z)) + Cytidine monophosphate
PG(16:0/16:1(9Z)) + CDP-DG(16:1(9Z)/20:0) => CL(16:0/16:1(9Z)/16:1(9Z)/20:0) + Cytidine monophosphate
PG(16:0/16:1(9Z)) + CDP-DG(16:1(9Z)/20:3(5Z,8Z,11Z)) => CL(16:0/16:1(9Z)/16:1(9Z)/20:3(5Z,8Z,11Z)) + Cytidine monophosphate
PG(16:0/16:1(9Z)) + CDP-DG(16:1(9Z)/20:3(8Z,11Z,14Z)) => CL(16:0/16:1(9Z)/16:1(9Z)/20:3(8Z,11Z,14Z)) + Cytidine monophosphate
PG(16:0/16:1(9Z)) + CDP-DG(16:1(9Z)/20:4(5Z,8Z,11Z,14Z)) => CL(16:0/16:1(9Z)/16:1(9Z)/20:4(5Z,8Z,11Z,14Z)) + Cytidine monophosphate
PG(16:0/16:1(9Z)) + CDP-DG(16:1(9Z)/20:4(8Z,11Z,14Z,17Z)) => CL(16:0/16:1(9Z)/16:1(9Z)/20:4(8Z,11Z,14Z,17Z)) + Cytidine monophosphate
PG(16:0/16:1(9Z)) + CDP-DG(16:1(9Z)/20:5(5Z,8Z,11Z,14Z,17Z)) => CL(16:0/16:1(9Z)/16:1(9Z)/20:5(5Z,8Z,11Z,14Z,17Z)) + Cytidine monophosphate
PG(16:0/16:1(9Z)) + CDP-DG(18:0/18:0) => CL(16:0/16:1(9Z)/18:0/18:0) + Cytidine monophosphate
PG(16:0/16:1(9Z)) + CDP-DG(18:0/18:1(9Z)) => CL(16:0/16:1(9Z)/18:0/18:1(9Z)) + Cytidine monophosphate
PG(16:0/16:1(9Z)) + CDP-DG(18:0/18:1(11Z)) => CL(16:0/16:1(9Z)/18:0/18:1(11Z)) + Cytidine monophosphate
PG(16:0/16:1(9Z)) + CDP-DG(18:0/18:2(9Z,12Z)) => CL(16:0/16:1(9Z)/18:0/18:2(9Z,12Z)) + Cytidine monophosphate
PG(16:0/16:1(9Z)) + CDP-DG(18:0/18:3(6Z,9Z,12Z)) => CL(16:0/16:1(9Z)/18:0/18:3(6Z,9Z,12Z)) + Cytidine monophosphate
PG(16:0/16:1(9Z)) + CDP-DG(18:0/18:3(9Z,12Z,15Z)) => CL(16:0/16:1(9Z)/18:0/18:3(9Z,12Z,15Z)) + Cytidine monophosphate
PG(16:0/16:1(9Z)) + CDP-DG(18:0/20:0) => CL(16:0/16:1(9Z)/18:0/20:0) + Cytidine monophosphate
PG(16:0/16:1(9Z)) + CDP-DG(18:0/20:3(5Z,8Z,11Z)) => CL(16:0/16:1(9Z)/18:0/20:3(5Z,8Z,11Z)) + Cytidine monophosphate
PG(16:0/16:1(9Z)) + CDP-DG(18:0/20:3(8Z,11Z,14Z)) => CL(16:0/16:1(9Z)/18:0/20:3(8Z,11Z,14Z)) + Cytidine monophosphate
PG(16:0/16:1(9Z)) + CDP-DG(18:0/20:4(5Z,8Z,11Z,14Z)) => CL(16:0/16:1(9Z)/18:0/20:4(5Z,8Z,11Z,14Z)) + Cytidine monophosphate
PG(16:0/16:1(9Z)) + CDP-DG(18:0/20:4(8Z,11Z,14Z,17Z)) => CL(16:0/16:1(9Z)/18:0/20:4(8Z,11Z,14Z,17Z)) + Cytidine monophosphate
PG(16:0/16:1(9Z)) + CDP-DG(18:0/20:5(5Z,8Z,11Z,14Z,17Z)) => CL(16:0/16:1(9Z)/18:0/20:5(5Z,8Z,11Z,14Z,17Z)) + Cytidine monophosphate
PG(16:0/16:1(9Z)) + CDP-DG(18:1(9Z)/18:1(9Z)) => CL(16:0/16:1(9Z)/18:1(9Z)/18:1(9Z)) + Cytidine monophosphate
PG(16:0/16:1(9Z)) + CDP-DG(18:1(9Z)/18:1(11Z)) => CL(16:0/16:1(9Z)/18:1(9Z)/18:1(11Z)) + Cytidine monophosphate
PG(16:0/16:1(9Z)) + CDP-DG(18:1(9Z)/18:2(9Z,12Z)) => CL(16:0/16:1(9Z)/18:1(9Z)/18:2(9Z,12Z)) + Cytidine monophosphate
PG(16:0/16:1(9Z)) + CDP-DG(18:1(9Z)/18:3(6Z,9Z,12Z)) => CL(16:0/16:1(9Z)/18:1(9Z)/18:3(6Z,9Z,12Z)) + Cytidine monophosphate
PG(16:0/16:1(9Z)) + CDP-DG(18:1(9Z)/18:3(9Z,12Z,15Z)) => CL(16:0/16:1(9Z)/18:1(9Z)/18:3(9Z,12Z,15Z)) + Cytidine monophosphate
PG(16:0/16:1(9Z)) + CDP-DG(18:1(9Z)/20:0) => CL(16:0/16:1(9Z)/18:1(9Z)/20:0) + Cytidine monophosphate
PG(16:0/16:1(9Z)) + CDP-DG(18:1(9Z)/20:3(5Z,8Z,11Z)) => CL(16:0/16:1(9Z)/18:1(9Z)/20:3(5Z,8Z,11Z)) + Cytidine monophosphate
PG(16:0/16:1(9Z)) + CDP-DG(18:1(9Z)/20:3(8Z,11Z,14Z)) => CL(16:0/16:1(9Z)/18:1(9Z)/20:3(8Z,11Z,14Z)) + Cytidine monophosphate
PG(16:0/16:1(9Z)) + CDP-DG(18:1(9Z)/20:4(5Z,8Z,11Z,14Z)) => CL(16:0/16:1(9Z)/18:1(9Z)/20:4(5Z,8Z,11Z,14Z)) + Cytidine monophosphate
PG(16:0/16:1(9Z)) + CDP-DG(18:1(9Z)/20:4(8Z,11Z,14Z,17Z)) => CL(16:0/16:1(9Z)/18:1(9Z)/20:4(8Z,11Z,14Z,17Z)) + Cytidine monophosphate
PG(16:0/16:1(9Z)) + CDP-DG(18:1(9Z)/20:5(5Z,8Z,11Z,14Z,17Z)) => CL(16:0/16:1(9Z)/18:1(9Z)/20:5(5Z,8Z,11Z,14Z,17Z)) + Cytidine monophosphate
PG(16:0/16:1(9Z)) + CDP-DG(18:1(11Z)/18:1(11Z)) => CL(16:0/16:1(9Z)/18:1(11Z)/18:1(11Z)) + Cytidine monophosphate
PG(16:0/16:1(9Z)) + CDP-DG(18:1(11Z)/18:2(9Z,12Z)) => CL(16:0/16:1(9Z)/18:1(11Z)/18:2(9Z,12Z)) + Cytidine monophosphate
PG(16:0/16:1(9Z)) + CDP-DG(18:1(11Z)/18:3(6Z,9Z,12Z)) => CL(16:0/16:1(9Z)/18:1(11Z)/18:3(6Z,9Z,12Z)) + Cytidine monophosphate
PG(16:0/16:1(9Z)) + CDP-DG(18:1(11Z)/18:3(9Z,12Z,15Z)) => CL(16:0/16:1(9Z)/18:1(11Z)/18:3(9Z,12Z,15Z)) + Cytidine monophosphate
PG(16:0/16:1(9Z)) + CDP-DG(18:1(11Z)/20:0) => CL(16:0/16:1(9Z)/18:1(11Z)/20:0) + Cytidine monophosphate
PG(16:0/16:1(9Z)) + CDP-DG(18:1(11Z)/20:3(5Z,8Z,11Z)) => CL(16:0/16:1(9Z)/18:1(11Z)/20:3(5Z,8Z,11Z)) + Cytidine monophosphate
PG(16:0/16:1(9Z)) + CDP-DG(18:1(11Z)/20:3(8Z,11Z,14Z)) => CL(16:0/16:1(9Z)/18:1(11Z)/20:3(8Z,11Z,14Z)) + Cytidine monophosphate
PG(16:0/16:1(9Z)) + CDP-DG(18:1(11Z)/20:4(5Z,8Z,11Z,14Z)) => CL(16:0/16:1(9Z)/18:1(11Z)/20:4(5Z,8Z,11Z,14Z)) + Cytidine monophosphate
PG(16:0/16:1(9Z)) + CDP-DG(18:1(11Z)/20:4(8Z,11Z,14Z,17Z)) => CL(16:0/16:1(9Z)/18:1(11Z)/20:4(8Z,11Z,14Z,17Z)) + Cytidine monophosphate
PG(16:0/16:1(9Z)) + CDP-DG(18:1(11Z)/20:5(5Z,8Z,11Z,14Z,17Z)) => CL(16:0/16:1(9Z)/18:1(11Z)/20:5(5Z,8Z,11Z,14Z,17Z)) + Cytidine monophosphate
PG(16:0/16:1(9Z)) + CDP-DG(18:2(9Z,12Z)/18:2(9Z,12Z)) => CL(16:0/16:1(9Z)/18:2(9Z,12Z)/18:2(9Z,12Z)) + Cytidine monophosphate
PG(16:0/16:1(9Z)) + CDP-DG(18:2(9Z,12Z)/18:3(6Z,9Z,12Z)) => CL(16:0/16:1(9Z)/18:2(9Z,12Z)/18:3(6Z,9Z,12Z)) + Cytidine monophosphate
PG(16:0/16:1(9Z)) + CDP-DG(18:2(9Z,12Z)/18:3(9Z,12Z,15Z)) => CL(16:0/16:1(9Z)/18:2(9Z,12Z)/18:3(9Z,12Z,15Z)) + Cytidine monophosphate
PG(16:0/16:1(9Z)) + CDP-DG(18:2(9Z,12Z)/20:0) => CL(16:0/16:1(9Z)/18:2(9Z,12Z)/20:0) + Cytidine monophosphate
PG(16:0/16:1(9Z)) + CDP-DG(18:2(9Z,12Z)/20:3(5Z,8Z,11Z)) => CL(16:0/16:1(9Z)/18:2(9Z,12Z)/20:3(5Z,8Z,11Z)) + Cytidine monophosphate
PG(16:0/16:1(9Z)) + CDP-DG(18:2(9Z,12Z)/20:3(8Z,11Z,14Z)) => CL(16:0/16:1(9Z)/18:2(9Z,12Z)/20:3(8Z,11Z,14Z)) + Cytidine monophosphate
PG(16:0/16:1(9Z)) + CDP-DG(18:2(9Z,12Z)/20:4(5Z,8Z,11Z,14Z)) => CL(16:0/16:1(9Z)/18:2(9Z,12Z)/20:4(5Z,8Z,11Z,14Z)) + Cytidine monophosphate
PG(16:0/16:1(9Z)) + CDP-DG(18:2(9Z,12Z)/20:4(8Z,11Z,14Z,17Z)) => CL(16:0/16:1(9Z)/18:2(9Z,12Z)/20:4(8Z,11Z,14Z,17Z)) + Cytidine monophosphate
PG(16:0/16:1(9Z)) + CDP-DG(18:2(9Z,12Z)/20:5(5Z,8Z,11Z,14Z,17Z)) => CL(16:0/16:1(9Z)/18:2(9Z,12Z)/20:5(5Z,8Z,11Z,14Z,17Z)) + Cytidine monophosphate
PG(16:0/16:1(9Z)) + CDP-DG(18:3(6Z,9Z,12Z)/18:3(6Z,9Z,12Z)) => CL(16:0/16:1(9Z)/18:3(6Z,9Z,12Z)/18:3(6Z,9Z,12Z)) + Cytidine monophosphate
PG(16:0/16:1(9Z)) + CDP-DG(18:3(6Z,9Z,12Z)/18:3(9Z,12Z,15Z)) => CL(16:0/16:1(9Z)/18:3(6Z,9Z,12Z)/18:3(9Z,12Z,15Z)) + Cytidine monophosphate
PG(16:0/16:1(9Z)) + CDP-DG(18:3(6Z,9Z,12Z)/20:0) => CL(16:0/16:1(9Z)/18:3(6Z,9Z,12Z)/20:0) + Cytidine monophosphate
PG(16:0/16:1(9Z)) + CDP-DG(18:3(6Z,9Z,12Z)/20:3(5Z,8Z,11Z)) => CL(16:0/16:1(9Z)/18:3(6Z,9Z,12Z)/20:3(5Z,8Z,11Z)) + Cytidine monophosphate
PG(16:0/16:1(9Z)) + CDP-DG(18:3(6Z,9Z,12Z)/20:3(8Z,11Z,14Z)) => CL(16:0/16:1(9Z)/18:3(6Z,9Z,12Z)/20:3(8Z,11Z,14Z)) + Cytidine monophosphate
PG(16:0/16:1(9Z)) + CDP-DG(18:3(6Z,9Z,12Z)/20:4(5Z,8Z,11Z,14Z)) => CL(16:0/16:1(9Z)/18:3(6Z,9Z,12Z)/20:4(5Z,8Z,11Z,14Z)) + Cytidine monophosphate
PG(16:0/16:1(9Z)) + CDP-DG(18:3(6Z,9Z,12Z)/20:4(8Z,11Z,14Z,17Z)) => CL(16:0/16:1(9Z)/18:3(6Z,9Z,12Z)/20:4(8Z,11Z,14Z,17Z)) + Cytidine monophosphate
PG(16:0/16:1(9Z)) + CDP-DG(18:3(6Z,9Z,12Z)/20:5(5Z,8Z,11Z,14Z,17Z)) => CL(16:0/16:1(9Z)/18:3(6Z,9Z,12Z)/20:5(5Z,8Z,11Z,14Z,17Z)) + Cytidine monophosphate
PG(16:0/16:1(9Z)) + CDP-DG(18:3(9Z,12Z,15Z)/18:3(9Z,12Z,15Z)) => CL(16:0/16:1(9Z)/18:3(9Z,12Z,15Z)/18:3(9Z,12Z,15Z)) + Cytidine monophosphate
PG(16:0/16:1(9Z)) + CDP-DG(18:3(9Z,12Z,15Z)/20:0) => CL(16:0/16:1(9Z)/18:3(9Z,12Z,15Z)/20:0) + Cytidine monophosphate
PG(16:0/16:1(9Z)) + CDP-DG(18:3(9Z,12Z,15Z)/20:3(5Z,8Z,11Z)) => CL(16:0/16:1(9Z)/18:3(9Z,12Z,15Z)/20:3(5Z,8Z,11Z)) + Cytidine monophosphate
PG(16:0/16:1(9Z)) + CDP-DG(18:3(9Z,12Z,15Z)/20:3(8Z,11Z,14Z)) => CL(16:0/16:1(9Z)/18:3(9Z,12Z,15Z)/20:3(8Z,11Z,14Z)) + Cytidine monophosphate
PG(16:0/16:1(9Z)) + CDP-DG(18:3(9Z,12Z,15Z)/20:4(5Z,8Z,11Z,14Z)) => CL(16:0/16:1(9Z)/18:3(9Z,12Z,15Z)/20:4(5Z,8Z,11Z,14Z)) + Cytidine monophosphate
PG(16:0/16:1(9Z)) + CDP-DG(18:3(9Z,12Z,15Z)/20:4(8Z,11Z,14Z,17Z)) => CL(16:0/16:1(9Z)/18:3(9Z,12Z,15Z)/20:4(8Z,11Z,14Z,17Z)) + Cytidine monophosphate
PG(16:0/16:1(9Z)) + CDP-DG(18:3(9Z,12Z,15Z)/20:5(5Z,8Z,11Z,14Z,17Z)) => CL(16:0/16:1(9Z)/18:3(9Z,12Z,15Z)/20:5(5Z,8Z,11Z,14Z,17Z)) + Cytidine monophosphate
PG(16:0/16:1(9Z)) + CDP-DG(20:0/20:0) => CL(16:0/16:1(9Z)/20:0/20:0) + Cytidine monophosphate
PG(16:0/16:1(9Z)) + CDP-DG(20:0/20:3(5Z,8Z,11Z)) => CL(16:0/16:1(9Z)/20:0/20:3(5Z,8Z,11Z)) + Cytidine monophosphate
PG(16:0/16:1(9Z)) + CDP-DG(20:0/20:3(8Z,11Z,14Z)) => CL(16:0/16:1(9Z)/20:0/20:3(8Z,11Z,14Z)) + Cytidine monophosphate
PG(16:0/16:1(9Z)) + CDP-DG(20:0/20:4(5Z,8Z,11Z,14Z)) => CL(16:0/16:1(9Z)/20:0/20:4(5Z,8Z,11Z,14Z)) + Cytidine monophosphate
PG(16:0/16:1(9Z)) + CDP-DG(20:0/20:4(8Z,11Z,14Z,17Z)) => CL(16:0/16:1(9Z)/20:0/20:4(8Z,11Z,14Z,17Z)) + Cytidine monophosphate
PG(16:0/16:1(9Z)) + CDP-DG(20:0/20:5(5Z,8Z,11Z,14Z,17Z)) => CL(16:0/16:1(9Z)/20:0/20:5(5Z,8Z,11Z,14Z,17Z)) + Cytidine monophosphate
PG(16:0/16:1(9Z)) + CDP-DG(20:3(5Z,8Z,11Z)/20:3(5Z,8Z,11Z)) => CL(16:0/16:1(9Z)/20:3(5Z,8Z,11Z)/20:3(5Z,8Z,11Z)) + Cytidine monophosphate
PG(16:0/16:1(9Z)) + CDP-DG(20:3(5Z,8Z,11Z)/20:3(8Z,11Z,14Z)) => CL(16:0/16:1(9Z)/20:3(5Z,8Z,11Z)/20:3(8Z,11Z,14Z)) + Cytidine monophosphate
PG(16:0/16:1(9Z)) + CDP-DG(20:3(5Z,8Z,11Z)/20:4(5Z,8Z,11Z,14Z)) => CL(16:0/16:1(9Z)/20:3(5Z,8Z,11Z)/20:4(5Z,8Z,11Z,14Z)) + Cytidine monophosphate
PG(16:0/16:1(9Z)) + CDP-DG(20:3(5Z,8Z,11Z)/20:4(8Z,11Z,14Z,17Z)) => CL(16:0/16:1(9Z)/20:3(5Z,8Z,11Z)/20:4(8Z,11Z,14Z,17Z)) + Cytidine monophosphate
PG(16:0/16:1(9Z)) + CDP-DG(20:3(5Z,8Z,11Z)/20:5(5Z,8Z,11Z,14Z,17Z)) => CL(16:0/16:1(9Z)/20:3(5Z,8Z,11Z)/20:5(5Z,8Z,11Z,14Z,17Z)) + Cytidine monophosphate
PG(16:0/16:1(9Z)) + CDP-DG(20:3(8Z,11Z,14Z)/20:3(8Z,11Z,14Z)) => CL(16:0/16:1(9Z)/20:3(8Z,11Z,14Z)/20:3(8Z,11Z,14Z)) + Cytidine monophosphate
PG(16:0/16:1(9Z)) + CDP-DG(20:3(8Z,11Z,14Z)/20:4(5Z,8Z,11Z,14Z)) => CL(16:0/16:1(9Z)/20:3(8Z,11Z,14Z)/20:4(5Z,8Z,11Z,14Z)) + Cytidine monophosphate
PG(16:0/16:1(9Z)) + CDP-DG(20:3(8Z,11Z,14Z)/20:4(8Z,11Z,14Z,17Z)) => CL(16:0/16:1(9Z)/20:3(8Z,11Z,14Z)/20:4(8Z,11Z,14Z,17Z)) + Cytidine monophosphate
PG(16:0/16:1(9Z)) + CDP-DG(20:3(8Z,11Z,14Z)/20:5(5Z,8Z,11Z,14Z,17Z)) => CL(16:0/16:1(9Z)/20:3(8Z,11Z,14Z)/20:5(5Z,8Z,11Z,14Z,17Z)) + Cytidine monophosphate
PG(16:0/16:1(9Z)) + CDP-DG(20:4(5Z,8Z,11Z,14Z)/20:4(5Z,8Z,11Z,14Z)) => CL(16:0/16:1(9Z)/20:4(5Z,8Z,11Z,14Z)/20:4(5Z,8Z,11Z,14Z)) + Cytidine monophosphate
PG(16:0/16:1(9Z)) + CDP-DG(20:4(5Z,8Z,11Z,14Z)/20:4(8Z,11Z,14Z,17Z)) => CL(16:0/16:1(9Z)/20:4(5Z,8Z,11Z,14Z)/20:4(8Z,11Z,14Z,17Z)) + Cytidine monophosphate
PG(16:0/16:1(9Z)) + CDP-DG(20:4(5Z,8Z,11Z,14Z)/20:5(5Z,8Z,11Z,14Z,17Z)) => CL(16:0/16:1(9Z)/20:4(5Z,8Z,11Z,14Z)/20:5(5Z,8Z,11Z,14Z,17Z)) + Cytidine monophosphate
PG(16:0/16:1(9Z)) + CDP-DG(20:4(8Z,11Z,14Z,17Z)/20:4(8Z,11Z,14Z,17Z)) => CL(16:0/16:1(9Z)/20:4(8Z,11Z,14Z,17Z)/20:4(8Z,11Z,14Z,17Z)) + Cytidine monophosphate
PG(16:0/16:1(9Z)) + CDP-DG(20:4(8Z,11Z,14Z,17Z)/20:5(5Z,8Z,11Z,14Z,17Z)) => CL(16:0/16:1(9Z)/20:4(8Z,11Z,14Z,17Z)/20:5(5Z,8Z,11Z,14Z,17Z)) + Cytidine monophosphate
PG(16:0/16:1(9Z)) + CDP-DG(20:5(5Z,8Z,11Z,14Z,17Z)/20:5(5Z,8Z,11Z,14Z,17Z)) => CL(16:0/16:1(9Z)/20:5(5Z,8Z,11Z,14Z,17Z)/20:5(5Z,8Z,11Z,14Z,17Z)) + Cytidine monophosphate
PG(16:0/18:0) + CDP-DG(18:0/18:0) => CL(16:0/18:0/18:0/18:0) + Cytidine monophosphate
PG(16:0/18:0) + CDP-DG(18:0/18:1(9Z)) => CL(16:0/18:0/18:0/18:1(9Z)) + Cytidine monophosphate
PG(16:0/18:0) + CDP-DG(18:0/18:1(11Z)) => CL(16:0/18:0/18:0/18:1(11Z)) + Cytidine monophosphate
PG(16:0/18:0) + CDP-DG(18:0/18:2(9Z,12Z)) => CL(16:0/18:0/18:0/18:2(9Z,12Z)) + Cytidine monophosphate
PG(16:0/18:0) + CDP-DG(18:0/18:3(6Z,9Z,12Z)) => CL(16:0/18:0/18:0/18:3(6Z,9Z,12Z)) + Cytidine monophosphate
PG(16:0/18:0) + CDP-DG(18:0/18:3(9Z,12Z,15Z)) => CL(16:0/18:0/18:0/18:3(9Z,12Z,15Z)) + Cytidine monophosphate
PG(16:0/18:0) + CDP-DG(18:0/20:0) => CL(16:0/18:0/18:0/20:0) + Cytidine monophosphate
PG(16:0/18:0) + CDP-DG(18:0/20:3(5Z,8Z,11Z)) => CL(16:0/18:0/18:0/20:3(5Z,8Z,11Z)) + Cytidine monophosphate
PG(16:0/18:0) + CDP-DG(18:0/20:3(8Z,11Z,14Z)) => CL(16:0/18:0/18:0/20:3(8Z,11Z,14Z)) + Cytidine monophosphate
PG(16:0/18:0) + CDP-DG(18:0/20:4(5Z,8Z,11Z,14Z)) => CL(16:0/18:0/18:0/20:4(5Z,8Z,11Z,14Z)) + Cytidine monophosphate
PG(16:0/18:0) + CDP-DG(18:0/20:4(8Z,11Z,14Z,17Z)) => CL(16:0/18:0/18:0/20:4(8Z,11Z,14Z,17Z)) + Cytidine monophosphate
PG(16:0/18:0) + CDP-DG(18:0/20:5(5Z,8Z,11Z,14Z,17Z)) => CL(16:0/18:0/18:0/20:5(5Z,8Z,11Z,14Z,17Z)) + Cytidine monophosphate
PG(16:0/18:0) + CDP-DG(18:1(9Z)/18:1(9Z)) => CL(16:0/18:0/18:1(9Z)/18:1(9Z)) + Cytidine monophosphate
PG(16:0/18:0) + CDP-DG(18:1(9Z)/18:1(11Z)) => CL(16:0/18:0/18:1(9Z)/18:1(11Z)) + Cytidine monophosphate
PG(16:0/18:0) + CDP-DG(18:1(9Z)/18:2(9Z,12Z)) => CL(16:0/18:0/18:1(9Z)/18:2(9Z,12Z)) + Cytidine monophosphate
PG(16:0/18:0) + CDP-DG(18:1(9Z)/18:3(6Z,9Z,12Z)) => CL(16:0/18:0/18:1(9Z)/18:3(6Z,9Z,12Z)) + Cytidine monophosphate
PG(16:0/18:0) + CDP-DG(18:1(9Z)/18:3(9Z,12Z,15Z)) => CL(16:0/18:0/18:1(9Z)/18:3(9Z,12Z,15Z)) + Cytidine monophosphate
PG(16:0/18:0) + CDP-DG(18:1(9Z)/20:0) => CL(16:0/18:0/18:1(9Z)/20:0) + Cytidine monophosphate
PG(16:0/18:0) + CDP-DG(18:1(9Z)/20:3(5Z,8Z,11Z)) => CL(16:0/18:0/18:1(9Z)/20:3(5Z,8Z,11Z)) + Cytidine monophosphate
PG(16:0/18:0) + CDP-DG(18:1(9Z)/20:3(8Z,11Z,14Z)) => CL(16:0/18:0/18:1(9Z)/20:3(8Z,11Z,14Z)) + Cytidine monophosphate
PG(16:0/18:0) + CDP-DG(18:1(9Z)/20:4(5Z,8Z,11Z,14Z)) => CL(16:0/18:0/18:1(9Z)/20:4(5Z,8Z,11Z,14Z)) + Cytidine monophosphate
PG(16:0/18:0) + CDP-DG(18:1(9Z)/20:4(8Z,11Z,14Z,17Z)) => CL(16:0/18:0/18:1(9Z)/20:4(8Z,11Z,14Z,17Z)) + Cytidine monophosphate
PG(16:0/18:0) + CDP-DG(18:1(9Z)/20:5(5Z,8Z,11Z,14Z,17Z)) => CL(16:0/18:0/18:1(9Z)/20:5(5Z,8Z,11Z,14Z,17Z)) + Cytidine monophosphate
PG(16:0/18:0) + CDP-DG(18:1(11Z)/18:1(11Z)) => CL(16:0/18:0/18:1(11Z)/18:1(11Z)) + Cytidine monophosphate
PG(16:0/18:0) + CDP-DG(18:1(11Z)/18:2(9Z,12Z)) => CL(16:0/18:0/18:1(11Z)/18:2(9Z,12Z)) + Cytidine monophosphate
PG(16:0/18:0) + CDP-DG(18:1(11Z)/18:3(6Z,9Z,12Z)) => CL(16:0/18:0/18:1(11Z)/18:3(6Z,9Z,12Z)) + Cytidine monophosphate
PG(16:0/18:0) + CDP-DG(18:1(11Z)/18:3(9Z,12Z,15Z)) => CL(16:0/18:0/18:1(11Z)/18:3(9Z,12Z,15Z)) + Cytidine monophosphate
PG(16:0/18:0) + CDP-DG(18:1(11Z)/20:0) => CL(16:0/18:0/18:1(11Z)/20:0) + Cytidine monophosphate
PG(16:0/18:0) + CDP-DG(18:1(11Z)/20:3(5Z,8Z,11Z)) => CL(16:0/18:0/18:1(11Z)/20:3(5Z,8Z,11Z)) + Cytidine monophosphate
PG(16:0/18:0) + CDP-DG(18:1(11Z)/20:3(8Z,11Z,14Z)) => CL(16:0/18:0/18:1(11Z)/20:3(8Z,11Z,14Z)) + Cytidine monophosphate
PG(16:0/18:0) + CDP-DG(18:1(11Z)/20:4(5Z,8Z,11Z,14Z)) => CL(16:0/18:0/18:1(11Z)/20:4(5Z,8Z,11Z,14Z)) + Cytidine monophosphate
PG(16:0/18:0) + CDP-DG(18:1(11Z)/20:4(8Z,11Z,14Z,17Z)) => CL(16:0/18:0/18:1(11Z)/20:4(8Z,11Z,14Z,17Z)) + Cytidine monophosphate
PG(16:0/18:0) + CDP-DG(18:1(11Z)/20:5(5Z,8Z,11Z,14Z,17Z)) => CL(16:0/18:0/18:1(11Z)/20:5(5Z,8Z,11Z,14Z,17Z)) + Cytidine monophosphate
PG(16:0/18:0) + CDP-DG(18:2(9Z,12Z)/18:2(9Z,12Z)) => CL(16:0/18:0/18:2(9Z,12Z)/18:2(9Z,12Z)) + Cytidine monophosphate
PG(16:0/18:0) + CDP-DG(18:2(9Z,12Z)/18:3(6Z,9Z,12Z)) => CL(16:0/18:0/18:2(9Z,12Z)/18:3(6Z,9Z,12Z)) + Cytidine monophosphate
PG(16:0/18:0) + CDP-DG(18:2(9Z,12Z)/18:3(9Z,12Z,15Z)) => CL(16:0/18:0/18:2(9Z,12Z)/18:3(9Z,12Z,15Z)) + Cytidine monophosphate
PG(16:0/18:0) + CDP-DG(18:2(9Z,12Z)/20:0) => CL(16:0/18:0/18:2(9Z,12Z)/20:0) + Cytidine monophosphate
PG(16:0/18:0) + CDP-DG(18:2(9Z,12Z)/20:3(5Z,8Z,11Z)) => CL(16:0/18:0/18:2(9Z,12Z)/20:3(5Z,8Z,11Z)) + Cytidine monophosphate
PG(16:0/18:0) + CDP-DG(18:2(9Z,12Z)/20:3(8Z,11Z,14Z)) => CL(16:0/18:0/18:2(9Z,12Z)/20:3(8Z,11Z,14Z)) + Cytidine monophosphate
PG(16:0/18:0) + CDP-DG(18:2(9Z,12Z)/20:4(5Z,8Z,11Z,14Z)) => CL(16:0/18:0/18:2(9Z,12Z)/20:4(5Z,8Z,11Z,14Z)) + Cytidine monophosphate
PG(16:0/18:0) + CDP-DG(18:2(9Z,12Z)/20:4(8Z,11Z,14Z,17Z)) => CL(16:0/18:0/18:2(9Z,12Z)/20:4(8Z,11Z,14Z,17Z)) + Cytidine monophosphate
PG(16:0/18:0) + CDP-DG(18:2(9Z,12Z)/20:5(5Z,8Z,11Z,14Z,17Z)) => CL(16:0/18:0/18:2(9Z,12Z)/20:5(5Z,8Z,11Z,14Z,17Z)) + Cytidine monophosphate

Enzyme or complex: Cardiolipin synthase (Probable cardiolipin synthase (CMP-forming), crls-1, UniProt O01916) (part 5 of 19)